AGORA2 Salmonella enterica subsp enterica serovar Montevideo str 531954: Starch and sucrose metabolism
Organism: Salmonella enterica subsp enterica serovar Montevideo str 531954
23 reactions and 26 genes.

1. Amylomaltase (maltotriose), EC 2.4.1.25
   Maltose + maltotriose → D-glucose + Maltotetraose  (cytosol)
   Genes: SEEM954_RS23625
   MetaNetX MNXR94163

2. beta-glucosidase (methyl-alpha-D-glucoside), EC 3.2.1.21
   H2O + alpha-Methyl-D-glucoside ⇌ D-glucose + methanol  (cytosol)
   Genes: WP_000871554.1 or SEEM954_RS24780
   MetaNetX MNXR94312

3. beta-glucosidase, EC 3.2.1.21
   H2O + beta-Methylglucoside ⇌ D-glucose + methanol  (cytosol)
   Genes: WP_000871554.1 or SEEM954_RS24780
   MetaNetX MNXR94313

4. Sucrose:sucrose 1F-beta-D-fructosyltransferase
   2 Sucrose ⇌ 1F-beta-D-Fructosylsucrose + D-glucose  (cytosol)
   Genes: WP_000191405.1 or SEEM954_RS31475

5. Amylomaltase (maltotetraose), EC 2.4.1.25
   Maltose + Maltotetraose → D-glucose + maltopentaose  (cytosol)
   Genes: SEEM954_RS23625
   MetaNetX MNXR94164

6. Amylomaltase (maltopentaose), EC 2.4.1.25
   Maltose + maltopentaose → D-glucose + Maltohexaose  (cytosol)
   Genes: SEEM954_RS23625
   MetaNetX MNXR94165

7. Amylomaltase (maltohexaose), EC 2.4.1.25
   Maltose + Maltohexaose → D-glucose + maltoheptaose  (cytosol)
   Genes: SEEM954_RS23625
   MetaNetX MNXR94166

8. Maltodextrin phosphorylase (maltoheptaose), EC 2.4.1.1
   maltoheptaose + phosphate ⇌ D-Glucose 1-phosphate + Maltohexaose  (cytosol)
   Genes: SEEM954_RS23630 or WP_000082240.1
   MetaNetX MNXR39736

9. 3 phospho D glyceroyl phosphate alpha D glucose 1 phosphate 6 phosphotransferase
   3-Phospho-D-glyceroyl phosphate + D-Glucose 1-phosphate ⇌ 3-Phospho-D-glycerate + Alpha-D-Glucose 1,6-bisphosphate  (cytosol)
   Genes: SEEM954_RS26085
   MetaNetX MNXR33785

10. Maltodextrin phosphorylase (maltopentaose), EC 2.4.1.1
   maltopentaose + phosphate ⇌ D-Glucose 1-phosphate + Maltotetraose  (cytosol)
   Genes: SEEM954_RS23630 or WP_000082240.1
   MetaNetX MNXR83380

11. Maltodextrin phosphorylase (maltohexaose), EC 2.4.1.1
   Maltohexaose + phosphate ⇌ D-Glucose 1-phosphate + maltopentaose  (cytosol)
   Genes: SEEM954_RS23630 or WP_000082240.1
   MetaNetX MNXR39735

12. 1,4-beta-D-Glucan glucohydrolase, EC 3.2.1.21
   cellobiose + H2O → 2 D-glucose  (cytosol)
   Genes: WP_000871554.1 or SEEM954_RS24780
   MetaNetX MNXR6106

13. beta-glucoside kinase, cellobiose kinase
   ATP + cellobiose → 6-Phospho-beta-D-glucosyl-(1,4)-D-glucose + ADP + H+  (cytosol)
   Genes: SEEM954_RS32225 or WP_001257320.1
   MetaNetX MNXR26477

14. glycogen synthase (ADPGlc), EC 2.4.1.21
   ADP alpha-D-glucoside(2-) → ADP + Glycogen + H+  (cytosol)
   Genes: SEEM954_RS23680
   MetaNetX MNXR80378

15. glycogen phosphorylase
   Glycogen + phosphate → D-Glucose 1-phosphate  (cytosol)
   Genes: (WP_000082240.1 or SEEM954_RS23630) or (WP_000993424.1 or SEEM954_RS23675)
   MetaNetX MNXR93939

16. Alpha-Glucosidase, EC 3.2.1.20
   H2O + Maltose → 2 D-glucose  (cytosol)
   Genes: WP_001087036.1 or SEEM954_RS28860
   KEGG R00028; MetaNetX MNXR101350

17. maltose-6-phosphate hydrolase, EC 3.2.1.122
   H2O + Maltose 6-phosphate → D-Glucose 6-phosphate + D-glucose  (cytosol)
   MetaNetX MNXR93691

18. alpha,alpha-trehalose-phosphate synthase (UDP-forming), EC 2.4.1.15
   D-Glucose 6-phosphate + UDPglucose → H+ + alpha,alpha-Trehalose 6-phosphate + UDP  (cytosol)
   Genes: SEEM954_RS36780
   MetaNetX MNXR69996

19. trehalose-6-phosphate hydrolase, EC 3.2.1.93
   H2O + alpha,alpha-Trehalose 6-phosphate → D-Glucose 6-phosphate + D-glucose  (cytosol)
   Genes: SEEM954_RS27920
   MetaNetX MNXR93690

20. trehalose-phosphatase, EC 3.1.3.12
   H2O + alpha,alpha-Trehalose 6-phosphate → phosphate + Trehalose  (cytosol)
   Genes: SEEM954_RS36785
   MetaNetX MNXR5121

21. Alpha, Alpha-Trehalase, EC 3.2.1.28
   H2O + Trehalose → 2 D-glucose  (cytosol)
   Genes: (WP_000612835.1 or SEEM954_RS35220) or SEEM954_RS23995 or (WP_000945953.1 or SEEM954_RS41850)
   KEGG R06103; MetaNetX MNXR95163

22. maltose O-acetyltransferase, EC 2.3.1.79
   Acetyl-CoA + Maltose ⇌ Acetyl-maltose + CoA  (cytosol)
   Genes: SEEM954_RS29185 or WP_001278791.1
   MetaNetX MNXR3392

23. UDPglucose Pyrophosphohydrolase, EC 3.6.1.45, 3.6.1.8, 3.6.1.9
   H2O + UDPglucose → D-Glucose 1-phosphate + 2 H+ + UMP  (cytosol)
   Genes: SEEM954_RS29295
   KEGG R00287; MetaNetX MNXR105070

Genes: SEEM954_RS23625, WP_000871554.1, SEEM954_RS24780, SEEM954_RS32225, WP_001257320.1, SEEM954_RS26085, WP_000082240.1, SEEM954_RS23630, WP_000993424.1, SEEM954_RS23675, SEEM954_RS23680, WP_001087036.1, SEEM954_RS28860, SEEM954_RS29185, WP_001278791.1, WP_000191405.1, SEEM954_RS31475, SEEM954_RS27920, SEEM954_RS36785, SEEM954_RS36780, WP_000612835.1, SEEM954_RS35220, SEEM954_RS23995, WP_000945953.1, SEEM954_RS41850, SEEM954_RS29295